SRR9220600.asm1 (Gibbons-Lab/2021_microbiome_course_data): Galactose metabolism
Organism: an organism or community that the file does not name
4 reactions and 3 genes.
The model file names no subsystems; reactions are grouped by the subsystem or pathway that their identifiers have in BiGG, VMH, KEGG or MetaCyc, so a group may be only a fragment of its pathway.

1. CT6PT
   CTP + D-Tagatose 6-phosphate -> CDP + H+ + D-Tagatose 1,6-biphosphate  (cytosol)
   Genes: k141_16_69

2. Galactose 1 phosphate uridylyltransferase (GALT), EC 2.7.7.10, 2.7.7.64
   Alpha-D-Galactose 1-phosphate + H+ + UTP <-> Diphosphate + UDPgalactose  (cytosol)
   Genes: k141_68_609

3. IT6PT
   ITP + D-Tagatose 6-phosphate -> H+ + IDP + D-Tagatose 1,6-biphosphate  (cytosol)
   Genes: k141_24_150

4. UT6PT
   D-Tagatose 6-phosphate + UTP -> H+ + D-Tagatose 1,6-biphosphate + UDP  (cytosol)
   Genes: k141_16_69